AGORA2 Staphylococcus aureus M0213: Inositol phosphate metabolism
Organism: Staphylococcus aureus M0213
3 reactions and 1 gene.

reaction | equation | compartment | EC | gene rule | PMID
Myo-Inositol 1-Phosphatase | H2O + 1D-myo-inositol 1-phosphate(2-) => myo-inositol + phosphate | cytosol | 3.1.3.25 | B955_RS13385 | -
Myo-Inositol 3-Phosphatase | H2O + 1D-myo-inositol 3-phosphate(2-) => myo-inositol + phosphate | cytosol | 3.1.3.25 | B955_RS13385 | -
Myo-Inositol 4-Phosphatase | H2O + 1D-myo-inositol 4-phosphate(2-) => myo-inositol + phosphate | cytosol | 3.1.3.25 | B955_RS13385 | -